One subsystem of AGORA2 Lachnoclostridium nov ERR2221145, a genome-scale metabolic model of Lachnoclostridium nov ERR2221145, version 2.01: 4 reactions and 5 genes.
Reactions are grouped by the subsystem they have in other AGORA2 strains.

1. Oxaloacetate Decarboxylase, EC 1.1.1.38, 1.1.1.40, 4.1.1.-, 4.1.1.3
   H+ + Oxaloacetate -> CO2 + Pyruvate  (cytoplasm)
   Genes: ERR2221145.contigs.RAST.CDS.1449 or ERR2221145.contigs.RAST.CDS.125 or ERR2221145.contigs.RAST.CDS.1448

2. ATP:(R)-Glycerate 3-Phosphotransferase Ec:2.7.1.31
   ATP + D-glycerate -> 3-Phospho-D-glycerate + ADP + H+  (cytoplasm)
   Genes: ERR2221145.contigs.RAST.CDS.4123

3. Isocitrate:NADP+ Oxidoreductase (Decarboxylating) Ec:1.1.1.42
   Isocitrate + NADP+ <-> oxalatosuccinate(3-) + H+ + NADPH  (cytoplasm)
   Genes: ERR2221145.contigs.RAST.CDS.787

4. Oxalosuccinate:NADP+ Oxidoreductase (Decarboxylating) Ec:1.1.1.42
   oxalatosuccinate(3-) + H+ -> 2-Oxoglutarate + CO2  (cytoplasm)
   Genes: ERR2221145.contigs.RAST.CDS.787

Subsystem: Unassigned